NT5044 (franciscozorrilla/melanie_screen_GEMs): Aromatic Compound degradation
Organism: an organism or community that the file does not name
6 reactions.
The model file names no subsystems; reactions are grouped by the subsystem or pathway that their identifiers have in BiGG, VMH, KEGG or MetaCyc, so a group may be only a fragment of its pathway.

reaction | equation | compartment | EC | gene rule | PMID
4-hydroxybenzoate--coenzyme A ligase | 4-Hydroxybenzoate + ATP + CoA -> AMP + Diphosphate + 4 hydroxybenoyl CoA | cytosol | 6.2.1.27 | - | -
Succinyl:4-hydroxybenzoate CoA transferase | 4-Hydroxybenzoate + Succinyl-CoA <-> Succinate + 4 hydroxybenoyl CoA | cytosol | - | - | -
Benzoylsuccinyl-CoA thiolase | CoA + 4 H+ + O-Succinylbenzoyl-CoA <-> Succinyl-CoA + Benzoyl-CoA | cytosol | - | - | -
Benzyl alcohol dehydrogenase | NAD+ + Benzyl alcohol <-> H+ + NADH + Benzaldehyde | cytosol | 1.1.1.90 | - | -
Benzaldehyde dehydrogenase | H2O + NAD+ + Benzaldehyde -> 2 H+ + NADH + Benzoate | cytosol | 1.2.1.29 | - | -
Benzoate CoA ligase | ATP + CoA + 4 H+ + Benzoate -> AMP + Diphosphate + Benzoyl-CoA | cytosol | 6.2.1.25 | - | -